Cardiolipin Biosynthesis CL(13:0/i-15:0/18:2(9Z,11Z)/19:0) (SMP0625088)

Organism: Rattus norvegicus
Category: Metabolite Pathway / Metabolic
Propagated by homology from SMP0197796

Summary:
Cardiolipin (CL) is an important component of the inner mitochondrial membrane where it constitutes about 20% of the total lipid composition. It is essential for the optimal function of numerous enzymes that are involved in mitochondrial energy metabolism (Wikipedia). Cardiolipin biosynthesis occurs mainly in the mitochondria, but there also exists an alternative synthesis route for CDP-diacylglycerol that takes place in the endoplasmic reticulum. This second route may supplement this pathway. All membrane-localized enzymes are coloured dark green in the image. First, dihydroxyacetone phosphate (or glycerone phosphate) from glycolysis is used by the cytosolic enzyme glycerol-3-phosphate dehydrogenase [NAD(+)] to synthesize sn-glycerol 3-phosphate. Second, the mitochondrial outer membrane enzyme glycerol-3-phosphate acyltransferase esterifies an acyl-group to the sn-1 position of sn-glycerol 3-phosphate to form 1-acyl-sn-glycerol 3-phosphate (lysophosphatidic acid or LPA). Third, the enzyme 1-acyl-sn-glycerol-3-phosphate acyltransferase converts LPA into phosphatidic acid (PA or 1,2-diacyl-sn-glycerol 3-phosphate) by esterifying an acyl-group to the sn-2 position of the glycerol backbone. PA is then transferred to the inner mitochondrial membrane to continue cardiolipin synthesis. Fourth, magnesium-dependent phosphatidate cytidylyltransferase catalyzes the conversion of PA into CDP-diacylglycerol. Fifth, CDP-diacylglycerol--glycerol-3-phosphate 3-phosphatidyltransferase synthesizes phosphatidylglycerophosphate (PGP). Sixth, phosphatidylglycerophosphatase and protein-tyrosine phosphatase dephosphorylates PGP to form phosphatidylglycerol (PG). Last, cardiolipin synthase catalyzes the synthesis of cardiolipin by transferring a phosphatidyl group from a second CDP-diacylglycerol to PG. It requires a divalent metal cation cofactor.

References:
PMID 15057822, PMID 22673903, PMID 15489334, PMID 15632090